Agrobacterium tumefaciens str. C58 (ModelSEED/ProjectNotebooks): Reactions with no subsystem (part 3 of 3)
Organism: Agrobacterium fabrum str. C58
404 reactions and 288 genes.

- 2 H+ + phosphatidylserine ditetradec-7-enoyl <=> phosphatidylethanolamine ditetradec-7-enoyl + CO2 in the cytosol. Phosphatidylserine decarboxylase (n-C14:1) (EC 4.1.1.65), encoded by peg_2163.
- Glycerol-3-phosphate + Myristoyl-ACP => 1-tetradecanoyl-sn-glycerol 3-phosphate + ACP in the cytosol. glycerol-3-phosphate acyltransferase (C14:0) (EC 2.3.1.15), encoded by peg_2477 and peg_600.
- Glycerol-3-phosphate + Palmitoyl-ACP => 1-hexadecanoyl-sn-glycerol 3-phosphate + ACP in the cytosol. glycerol-3-phosphate acyltransferase (C16:0) (EC 2.3.1.15), encoded by peg_2477 and peg_600.
- 1-hexadecanoyl-sn-glycerol 3-phosphate + Palmitoyl-ACP => 1,2-dihexadecanoyl-sn-glycerol 3-phosphate + ACP in the cytosol. 1-hexadecanoyl-sn-glycerol 3-phosphate O-acyltransferase (n-C16:0) (EC 2.3.1.51), encoded by peg_809.
- 1,2-Diacyl-sn-glycerol dihexadecanoyl + ATP <=> ADP + 1,2-dihexadecanoyl-sn-glycerol 3-phosphate in the cytosol. diacylglycerol kinase (n-C16:0) (EC 2.7.1.107), encoded by peg_248.
- CTP + 1,2-dihexadecanoyl-sn-glycerol 3-phosphate <=> PPi + CDP-1,2-dihexadecanoylglycerol in the cytosol. CDP-diacylglycerol synthetase (n-C16:0) (EC 2.7.7.41), encoded by peg_1720.
- L-Serine + CDP-1,2-dihexadecanoylglycerol => CMP + H+ + phosphatidylserine dihexadecanoyl in the cytosol. Phosphatidylserine syntase (n-C16:0) (EC 2.7.8.8), encoded by peg_2162.
- 2 H+ + phosphatidylserine dihexadecanoyl <=> CO2 + phosphatidylethanolamine dihexadecanoyl in the cytosol. Phosphatidylserine decarboxylase (n-C16:0) (EC 4.1.1.65), encoded by peg_2163.
- 1-hexadecanoyl-sn-glycerol 3-phosphate + Palmitoyl-CoA => CoA + 1,2-dihexadecanoyl-sn-glycerol 3-phosphate in the cytosol. palmitoyl-1-acylglycerol-3-phosphate O-acyltransferase (EC 2.3.1.51), encoded by peg_809.
- Glycerol-3-phosphate + Palmitoyl-CoA => CoA + 1-hexadecanoyl-sn-glycerol 3-phosphate in the cytosol. palmitoyl-glycerol-3-phosphate O-acyltransferase (EC 2.3.1.15), encoded by peg_2477 and peg_600.
- H2O + 2-hexadec-9-enoyl-sn-glycerol 3-phosphate <=> H+ + Glycerol-3-phosphate + hexadecenoate in the cytosol. Lysophospholipase L2 (2-acylglycerophosphotidate, n-C16:1) (EC 3.1.1.5), encoded by peg_3202 or peg_493.
- H2O + 2-hexadecanoyl-sn-glycerol 3-phosphate <=> Palmitate + H+ + Glycerol-3-phosphate in the cytosol. Lysophospholipase L2 (2-acylglycerophosphotidate, n-C16:0) (EC 3.1.1.5), encoded by peg_3202 or peg_493.
- H2O + 2-octadec-11-enoyl-sn-glycerol 3-phosphate <=> octadecenoate + H+ + Glycerol-3-phosphate in the cytosol. Lysophospholipase L2 (2-acylglycerophosphotidate, n-C18:1) (EC 3.1.1.5), encoded by peg_3202 or peg_493.
- H2O + 2-octadecanoyl-sn-glycerol 3-phosphate <=> ocdca + H+ + Glycerol-3-phosphate in the cytosol. Lysophospholipase L2 (2-acylglycerophosphotidate, n-C18:0) (EC 3.1.1.5), encoded by peg_3202 or peg_493.
- H2O + 2-tetradecanoyl-sn-glycerol 3-phosphate <=> H+ + Glycerol-3-phosphate + Myristic acid in the cytosol. Lysophospholipase L2 (2-acylglycerophosphotidate, n-C14:0) (EC 3.1.1.5), encoded by peg_3202 or peg_493.
- H2O + 2-dodecanoyl-sn-glycerol 3-phosphate <=> ddca + H+ + Glycerol-3-phosphate in the cytosol. Lysophospholipase L2 (2-acylglycerophosphotidate, n-C12:0) (EC 3.1.1.5), encoded by peg_3202 or peg_493.
- H2O + 2-tetradec-7-enoyl-sn-glycerol 3-phosphate <=> H+ + Glycerol-3-phosphate + tetradecenoate in the cytosol. Lysophospholipase L2 (2-acylglycerophosphotidate, n-C14:1) (EC 3.1.1.5), encoded by peg_3202 or peg_493.
- H2O + 2-Acyl-sn-glycero-3-phosphoethanolamine tetradec-7-enoyl <=> Glycerophosphoethanolamine + H+ + tetradecenoate in the cytosol. Lysophospholipase L2 (2-acylglycerophosphoethanolamine, n-C14:1) (EC 3.1.1.5), encoded by peg_3202 or peg_493.
- H2O + 2-Acyl-sn-glycero-3-phosphoethanolamine (n-C18:0) <=> Glycerophosphoethanolamine + ocdca_C18H35O2 + H+ in the cytosol. Lysophospholipase L2 (2-acylglycerophosphoethanolamine, n-C18:0), encoded by peg_3202 or peg_493.
- H2O + 2-Acyl-sn-glycero-3-phosphoethanolamine dodecanoyl <=> Glycerophosphoethanolamine + ddca + H+ in the cytosol. Lysophospholipase L2 (2-acylglycerophosphoethanolamine, n-C12:0) (EC 3.1.1.5), encoded by peg_3202 or peg_493.
- H2O + 2-Acyl-sn-glycero-3-phosphoethanolamine tetradecanoyl <=> Glycerophosphoethanolamine + H+ + Myristic acid in the cytosol. Lysophospholipase L2 (2-acylglycerophosphoethanolamine, n-C14:0) (EC 3.1.1.5), encoded by peg_3202 or peg_493.
- H2O + 2-Acyl-sn-glycero-3-phosphoethanolamine (n-C16:0) <=> Palmitate + Glycerophosphoethanolamine + H+ in the cytosol. Lysophospholipase L2 (2-acylglycerophosphoethanolamine, n-C16:0) (EC 3.1.1.5), encoded by peg_3202 or peg_493.
- H2O + 2-Acyl-sn-glycero-3-phosphoglycerol hexadecanoyl <=> Palmitate + H+ + Glycerophosphoglycerol in the cytosol. Lysophospholipase L2 (2-acylglycerophosphoglycerol, n-C16:0) (EC 3.1.1.5), encoded by peg_3202 or peg_493.
- H2O + 1-Acyl-sn-glycero-3-phosphoglycerol hexadecanoyl <=> Palmitate + H+ + Glycerophosphoglycerol in the cytosol. Lysophospholipase L1 (2-acylglycerophosphoglycerol, n-C16:0) (periplasm) (EC 3.1.1.5), encoded by peg_3202 or peg_493.
- H2O + 1-Acyl-sn-glycero-3-phosphoethanolamine hexadecanoyl <=> Palmitate + Glycerophosphoethanolamine + H+ in the cytosol. Lysophospholipase L1 (2-acylglycerophosphoethanolamine, n-C16:0) (periplasm) (EC 3.1.1.5), encoded by peg_3202 or peg_493.
- H2O + 2-Acyl-sn-glycero-3-phosphoethanolamine (n-C18:0) <=> Glycerophosphoethanolamine + ocdca + H+ in the cytosol. Lysophospholipase L2 (2-acylglycerophosphoethanolamine, n-C18:0) (EC 3.1.1.5), encoded by peg_3202 or peg_493.
- H2O + 2-Acyl-sn-glycero-3-phosphoethanolamine hexadec-9-enoyl <=> Glycerophosphoethanolamine + H+ + hexadecenoate in the cytosol. Lysophospholipase L2 (2-acylglycerophosphoethanolamine, n-C16:1) (EC 3.1.1.5), encoded by peg_3202 or peg_493.
- H2O + 2-Acyl-sn-glycero-3-phosphoethanolamine octadec-11-enoyl <=> Glycerophosphoethanolamine + octadecenoate + H+ in the cytosol. Lysophospholipase L2 (2-acylglycerophosphoethanolamine, n-C18:1) (EC 3.1.1.5), encoded by peg_3202 or peg_493.
- H2O + 1-Acyl-sn-glycero-3-phosphoethanolamine tetradec-7-enoyl <=> Glycerophosphoethanolamine + H+ + tetradecenoate in the cytosol. Lysophospholipase L1 (2-acylglycerophosphoethanolamine, n-C14:1) (periplasm) (EC 3.1.1.5), encoded by peg_3202 or peg_493.
- H2O + 1-Acyl-sn-glycero-3-phosphoethanolamine tetradecanoyl <=> Glycerophosphoethanolamine + H+ + Myristic acid in the cytosol. Lysophospholipase L1 (2-acylglycerophosphoethanolamine, n-C14:0) (periplasm) (EC 3.1.1.5), encoded by peg_3202 or peg_493.
- 1-Acyl-sn-glycero-3-phosphoethanolamine hexadec-9-enoyl + H2O <=> Glycerophosphoethanolamine + H+ + hexadecenoate in the cytosol. Lysophospholipase L1 (2-acylglycerophosphoethanolamine, n-C16:1) (periplasm) (EC 3.1.1.5), encoded by peg_3202 or peg_493.
- H2O + 1-Acyl-sn-glycero-3-phosphoethanolamine dodecanoyl <=> Glycerophosphoethanolamine + ddca + H+ in the cytosol. Lysophospholipase L1 (2-acylglycerophosphoethanolamine, n-C12:0) (periplasm) (EC 3.1.1.5), encoded by peg_3202 or peg_493.
- H2O + L-2-Lysophosphatidylethanolamine <=> Glycerophosphoethanolamine + octadecenoate + H+ in the cytosol. Lysophospholipase L1 (2-acylglycerophosphoethanolamine, n-C18:1) (periplasm) (EC 3.1.1.5), encoded by peg_3202 or peg_493.
- octadecenoate + CoA + H+ + ATP => PPi + AMP + Octadecenoyl-CoA in the cytosol. fatty-acid--CoA ligase (octadecenoate), encoded by peg_4301 or peg_2719 or peg_4585 or peg_858 or peg_1823.
- H2O + 2-Acyl-sn-glycero-3-phosphoglycerol octadec-11-enoyl <=> octadecenoate + H+ + Glycerophosphoglycerol in the cytosol. Lysophospholipase L2 (2-acylglycerophosphoglycerol, n-C18:1) (EC 3.1.1.5), encoded by peg_3202 or peg_493.
- H2O + 2-Acyl-sn-glycero-3-phosphoglycerol octadecanoyl <=> ocdca_C18H35O2 + H+ + Glycerophosphoglycerol in the cytosol. Lysophospholipase L2 (2-acylglycerophosphoglycerol, n-C18:0), encoded by peg_3202 or peg_493.
- H2O + 1-Acyl-sn-glycero-3-phosphoglycerol octadecanoyl <=> ocdca_C18H35O2 + H+ + Glycerophosphoglycerol in the cytosol. Lysophospholipase L1 (2-acylglycerophosphoglycerol, n-C18:0) (periplasm), encoded by peg_3202 or peg_493.
- H2O + 2-Acyl-sn-glycero-3-phosphoglycerol octadecanoyl <=> ocdca + H+ + Glycerophosphoglycerol in the cytosol. Lysophospholipase L2 (2-acylglycerophosphoglycerol, n-C18:0) (EC 3.1.1.5), encoded by peg_3202 or peg_493.
- H2O + Phosphatidylglycerol dioctadecanoyl <=> ocdca + H+ + 2-Acyl-sn-glycero-3-phosphoglycerol octadecanoyl in the cytosol. Phospholipase A1 (phosphatidylglycerol, n-C18:0) (periplasm) (EC 3.1.1.32), encoded by GAP.
- H2O + 1-Acyl-sn-glycero-3-phosphoglycerol octadecanoyl <=> ocdca + H+ + Glycerophosphoglycerol in the cytosol. Lysophospholipase L1 (2-acylglycerophosphoglycerol, n-C18:0) (periplasm) (EC 3.1.1.5), encoded by peg_3202 or peg_493.
- H2O + 2-Acyl-sn-glycero-3-phosphoglycerol hexadec-9-enoyl <=> H+ + Glycerophosphoglycerol + hexadecenoate in the cytosol. Lysophospholipase L2 (2-acylglycerophosphoglycerol, n-C16:1) (EC 3.1.1.5), encoded by peg_3202 or peg_493.
- H2O + 2-Acyl-sn-glycero-3-phosphoglycerol dodecanoyl <=> ddca + H+ + Glycerophosphoglycerol in the cytosol. Lysophospholipase L2 (2-acylglycerophosphoglycerol, n-C12:0) (EC 3.1.1.5), encoded by peg_3202 or peg_493.
- H2O + 1-Acyl-sn-glycero-3-phosphoglycerol dodecanoyl <=> ddca + H+ + Glycerophosphoglycerol in the cytosol. Lysophospholipase L1 (2-acylglycerophosphoglycerol, n-C12:0) (periplasm) (EC 3.1.1.5), encoded by peg_3202 or peg_493.
- H2O + 2-Acyl-sn-glycero-3-phosphoglycerol tetradec-7-enoyl <=> H+ + tetradecenoate + Glycerophosphoglycerol in the cytosol. Lysophospholipase L2 (2-acylglycerophosphoglycerol, n-C14:1) (EC 3.1.1.5), encoded by peg_3202 or peg_493.
- H2O + 2-Acyl-sn-glycero-3-phosphoglycerol tetradecanoyl <=> H+ + Glycerophosphoglycerol + Myristic acid in the cytosol. Lysophospholipase L2 (2-acylglycerophosphoglycerol, n-C14:0) (EC 3.1.1.5), encoded by peg_3202 or peg_493.
- H2O + 1-Acyl-sn-glycero-3-phosphoglycerol octadec-11-enoyl <=> octadecenoate + H+ + Glycerophosphoglycerol in the cytosol. Lysophospholipase L1 (2-acylglycerophosphoglycerol, n-C18:1) (periplasm) (EC 3.1.1.5), encoded by peg_3202 or peg_493.
- H2O + 1-Acyl-sn-glycero-3-phosphoglycerol tetradec-7-enoyl <=> H+ + tetradecenoate + Glycerophosphoglycerol in the cytosol. Lysophospholipase L1 (2-acylglycerophosphoglycerol, n-C14:1) (periplasm) (EC 3.1.1.5), encoded by peg_3202 or peg_493.
- H2O + 1-Acyl-sn-glycero-3-phosphoglycerol tetradecanoyl <=> H+ + Glycerophosphoglycerol + Myristic acid in the cytosol. Lysophospholipase L1 (2-acylglycerophosphoglycerol, n-C14:0) (periplasm) (EC 3.1.1.5), encoded by peg_3202 or peg_493.
- H2O + 1-Acyl-sn-glycero-3-phosphoglycerol hexadec-9-enoyl <=> H+ + Glycerophosphoglycerol + hexadecenoate in the cytosol. Lysophospholipase L1 (2-acylglycerophosphoglycerol, n-C16:1) (periplasm) (EC 3.1.1.5), encoded by peg_3202 or peg_493.
- CoA + H+ + ATP + hexadecenoate => PPi + AMP + Hexadecenoyl-CoA in the cytosol. fatty-acid--CoA ligase (hexadecenoate), peroxisomal, encoded by peg_4301 or peg_2719 or peg_4585 or peg_858 or peg_1823.
- 2 H+ + Nitrate => H2O + Nitrite in the cytosol. rxn00574, spontaneous (no gene).
- H2O + H+ + L-2-Lysophosphatidylethanolamine => Glycerophosphoethanolamine + ocdca_C18H35O2 in the cytosol. Lysophospholipase L1 (2-acylglycerophosphoethanolamine, n-C18:0) (periplasm), encoded by peg_3202 or peg_493.
- FADH2 + Ubiquinone-8 => Ubiquinol-8 + FAD in the cytosol. succinate dehyrdogenase, encoded by peg_1806 and peg_1805 and peg_1875 and peg_1804.
- 24 UDP-N-acetylglucosamine + Anteisopentadecanoyllipoteichoic acid (n=24), linked, unsubstituted <=> Anteisopentadecanoyllipoteichoic acid (n=24), linked, N-acetyl-D-glucosamine + 24 UDP in the cytosol. anteisopentadecanoyl-lipoteichoic acid synthesis (n=24), linked, N-acetylglucosamine substituted (EC 2.7.8.-), encoded by peg_4574.
- 24 UDP-N-acetylglucosamine + Isopentadecanoyllipoteichoic acid (n=24), linked, unsubstituted <=> 24 UDP + Isopentadecanoyllipoteichoic acid (n=24), linked, N-acetyl-D-glucosamine in the cytosol. isopentadecanoyl-lipoteichoic acid synthesis (n=24), linked, N-acetylglucosamine substituted (EC 2.7.8.-), encoded by peg_4574.
- 24 UDP-N-acetylglucosamine + Isotetradecanoyllipoteichoic acid (n=24), linked, unsubstituted <=> 24 UDP + Isotetradecanoyllipoteichoic acid (n=24), linked, N-acetyl-D-glucosamine in the cytosol. isotetradecanoyl-lipoteichoic acid synthesis (n=24), linked, N-acetylglucosamine substituted (EC 2.7.8.-), encoded by peg_4574.
- 24 UDP-N-acetylglucosamine + Anteisoheptadecanoyllipoteichoic acid (n=24), linked, unsubstituted <=> Anteisoheptadecanoyllipoteichoic acid (n=24), linked, N-acetyl-D-glucosamine + 24 UDP in the cytosol. anteisoheptadecanoyl-lipoteichoic acid synthesis (n=24), linked, N-acetylglucosamine substituted (EC 2.7.8.-), encoded by peg_4574.
- Isoheptadecanoyllipoteichoic acid (n=24), linked, unsubstituted + 24 UDP-N-acetylglucosamine <=> 24 UDP + Isoheptadecanoyllipoteichoic acid (n=24), linked, N-acetyl-D-glucosamine in the cytosol. isoheptadecanoyl-lipoteichoic acid synthesis (n=24), linked, N-acetylglucosamine substituted (EC 2.7.8.-), encoded by peg_4574.
- dATP + GMP <=> GDP + dADP in the cytosol. guanylate kinase (GMP:dATP), encoded by peg_2337 or peg_935.
- 24 UDP-N-acetylglucosamine + Isohexadecanoyllipoteichoic acid (n=24), linked, unsubstituted <=> 24 UDP + Isohexadecanoyllipoteichoic acid (n=24), linked, N-acetyl-D-glucosamine in the cytosol. isohexadecanoyl-lipoteichoic acid synthesis (n=24), linked, N-acetylglucosamine substituted (EC 2.7.8.-), encoded by peg_4574.
- O2 + flavin_mononucleotide reduced_C17H22N4O9P + Isethionate => H2O + Glycolaldehyde + Sulfite + FMN in the cytosol. FMNH2-dependent monooxygenase (EC 1.14.14.5), encoded by peg_3762 or peg_3707.
- ethanesulfonate + O2 + flavin_mononucleotide reduced_C17H22N4O9P => H2O + Acetaldehyde + Sulfite + FMN in the cytosol. FMNH2-dependent monooxygenase (ethanesulfonate), encoded by peg_3762 or peg_3707.
- O2 + butanesulfonate + flavin_mononucleotide reduced_C17H22N4O9P => H2O + Butanal + Sulfite + FMN in the cytosol. FMNH2-dependent monooxygenase (butanesulfonate) (EC 1.14.14.5), encoded by peg_3762 or peg_3707.
- Stearoyllipoteichoic acid (n=24), linked, unsubstituted + 24 UDP-N-acetylglucosamine <=> 24 UDP + Stearoyllipoteichoic acid (n=24), linked, N-acetyl-D-glucosamine in the cytosol. stearoyl-lipoteichoic acid synthesis (n=24), linked, N-acetylglucosamine substituted (EC 2.7.8.-), encoded by peg_4574.
- O2 + flavin_mononucleotide reduced_C17H22N4O9P + Sulfoacetate => H2O + Sulfite + FMN + Glyoxalate in the cytosol. FMNH2-dependent monooxygenase (sulfoacetate), encoded by peg_3762 or peg_3707.
- Myristoyllipoteichoic acid (n=24), linked, unsubstituted + 24 UDP-N-acetylglucosamine <=> Myristoyllipoteichoic acid (n=24), linked, N-acetyl-D-glucosamine + 24 UDP in the cytosol. myristoyl-lipoteichoic acid synthesis (n=24), linked, N-acetylglucosamine substituted (EC 2.7.8.-), encoded by peg_4574.
- 24 UDP-N-acetylglucosamine + Palmitoyllipoteichoic acid (n=24), linked, unsubstituted <=> Palmitoyllipoteichoic acid (n=24), linked, N-acetyl-D-glucosamine + 24 UDP in the cytosol. palmitoyl-lipoteichoic acid synthesis (n=24), linked, N-acetylglucosamine substituted (EC 2.7.8.-), encoded by peg_4574.
- 3-Hydroxyisobutyrate + NAD <=> NADH + 3-Oxo-2-methylpropanoate + H+ in the cytosol. 3-Hydroxy-2-methylpropanoate:NAD+ oxidoreductase (EC 1.1.1.31), encoded by peg_4169 or peg_1395 or peg_3627 or peg_4866 or peg_3549.
- 3-Oxo-2-methylpropanoate + CoA + NAD <=> NADH + CO2 + Propionyl-CoA in the cytosol. 2-Methyl-3-oxopropanoate:NAD+ oxidoreductase (CoA-propanoylating) (EC 1.2.1.27), encoded by peg_970.
- NAD + Dihydrolipoamide <=> NADH + H+ + Lipoamide in the cytosol. Dihydrolipoamide:NAD+ oxidoreductase (EC 1.8.1.4), encoded by peg_1794 or peg_1841.
- Isopentenyldiphosphate + pendp => PPi + all-trans-Hexaprenyl diphosphate in the cytosol. PPTT (EC 2.5.1.-, 2.5.1.33), encoded by peg_2010 or peg_1544.
- Isopentenyldiphosphate + all-trans-Hexaprenyl diphosphate => PPi + all-trans-Heptaprenyl diphosphate in the cytosol. trans-hexaprenyltranstransferase (EC 2.5.1.-, 2.5.1.30), encoded by peg_2010 or peg_1544.
- Isopentenyldiphosphate + all-trans-Heptaprenyl diphosphate => Farnesylfarnesylgeraniol + PPi in the cytosol. rxn12008 (EC 2.5.1.-), encoded by peg_2010 or peg_1544.
- H2O + Adenosine 3-5-bisphosphate => H+ + AMP + Phosphate in the cytosol. Adenosine 3',5'-bisphosphate 3'(2')-phosphohydrolase (EC 3.1.3.7), encoded by peg_2262.
- NH3 + Undecaprenyl-diphospho-N-acetylmuramoyl-(N-acetylglucosamine)-L-alanyl-D-glutamyl-L-lysyl-D-alanyl-D-alanine + ATP => ADP + H+ + Phosphate + Undecaprenyl-diphospho-N-acetylmuramoyl-(N-acetylglucosamine)-L-alanyl-D-glutaminyl-L-lysyl-D-alanyl-D-alanine in the cytosol. Undecaprenyl-diphospho-N-acetylmuramoyl-(N-acetylglucosamine)- (EC 6.3.1.2), encoded by peg_132 or peg_3804.
- NH3 + ATP + Undecaprenyl-diphospho-N-acetylmuramoyl--N-acetylglucosamine-L-ala-D-glu-meso-2-6-diaminopimeloyl-D-ala-D-ala => ADP + H+ + Undecaprenyl-diphospho-N-acetylmuramoyl-(N-acetylglucosamine)-L-alanyl-D-glutaminyl-meso-2,6-diaminopimeloyl-D-alanyl-D-alanine + Phosphate in the cytosol. Undecaprenyl-diphospho-N-acetylmuramoyl-(N-acetylglucosamine)- (EC 6.3.1.2), encoded by peg_132 or peg_3804.
- heptosyl-heptosyl-kdo2-lipidA + ATP <=> phospho-heptosyl-heptosyl-kdo2-lipidA + ADP in the cytosol. LPS heptose kinase I (LPS core synthesis), encoded by INITIAL.
- ADP-L-glycero-D-manno-heptose + phospho-heptosyl-heptosyl-kdo2-lipidA <=> heptosyl-phospho-heptosyl-heptosyl-kdo2-lipidA + ADP in the cytosol. heptosyltransferase III (LPS core synthesis), encoded by INITIAL.
- heptosyl-phospho-heptosyl-heptosyl-kdo2-lipidA + ATP <=> ADP + phospho-heptosyl-phospho-heptosyl-heptosyl-kdo2-lipidA in the cytosol. LPS heptose kinase II (LPS core synthesis), encoded by INITIAL.
- CMP-KDO + phospho-heptosyl-phospho-heptosyl-heptosyl-kdo2-lipidA <=> CMP + kdo-phospho-heptosyl-phospho-heptosyl-heptosyl-kdo2-lipidA in the cytosol. 3-deoxy-D-manno-octulosonic acid transferase III (LPS core biosynthesis), encoded by INITIAL.
- kdo-phospho-heptosyl-phospho-heptosyl-heptosyl-kdo2-lipidA + dTDP-rhamnose <=> dTDP + inner core oligosaccharide lipid A in the cytosol. rhamnosyltransferase I (LPS core biosynthesis), encoded by INITIAL.
- TTP + NAD <=> dTDP + NADP in the cytosol. NAD kinase (dTTP) (EC 2.7.1.23), encoded by peg_1686.
- UDP-glucose + inner core oligosaccharide lipid A <=> UDP + glucosyl-inner core oligosaccharide lipid A in the cytosol. glucosyltransferase I (LPS core synthesis), encoded by INITIAL.
- UDP-glucose + glucosyl-inner core oligosaccharide lipid A <=> UDP + galactosyl-glucosyl-inner core oligosaccharide lipid A in the cytosol. galactosyltransferase I (LPS core synthesis), encoded by INITIAL.
- UDP-glucose + galactosyl-glucosyl-inner core oligosaccharide lipid A <=> UDP + glucosyl-galactosyl-glucosyl-inner core oligosaccharide lipid A in the cytosol. glucosyltransferase II (LPS core synthesis), encoded by INITIAL.
- UDP-glucose + glucosyl-galactosyl-glucosyl-inner core oligosaccharide lipid A <=> UDP + glucosyl-glucosyl-galactosyl-glucosyl-inner core oligosaccharide lipid A in the cytosol. glucosyltransferase III (LPS core synthesis), encoded by INITIAL.
- ADP-L-glycero-D-manno-heptose + glucosyl-glucosyl-galactosyl-glucosyl-inner core oligosaccharide lipid A <=> ADP + core oligosaccharide lipid A in the cytosol. heptosyltransferase IV (LPS core synthesis), encoded by INITIAL.
- H+ + Malonyl-acyl-carrierprotein- + hexadecanoyl-acp => CO2 + 3-Oxooctodecanoyl-ACP + ACP in the cytosol. 3-Oxooctodecanoyl-ACP:malonyl-[acyl-carrier-protein] C-acyltransferase (decarboxylating) (EC 2.3.1.0), encoded by peg_2478 or peg_2333 or peg_2645.
- 3-Oxooctodecanoyl-ACP + NADPH + H+ <=> NADP + 3-Hydroxyoctodecanoyl-ACP in the cytosol. 3-Hydroxyoctodecanoyl-ACP:NADP+ oxidoreductase (EC 1.1.1.0), encoded by peg_2331 or peg_4754 or peg_3981.
- 3-Hydroxyoctodecanoyl-ACP <=> H2O + trans-Octodec-2-enoyl-ACP in the cytosol. trans-Octodec-2-enoyl-ACP hydro-lyase (EC 4.2.1.0), encoded by peg_1724.
- NADPH + H+ + trans-Octodec-2-enoyl-ACP => Octodecanoyl-ACP + NADP in the cytosol. Octodecanoyl-ACP:NADP+ oxidoreductase (A-specific) (EC 1.3.1.0), encoded by peg_5178 or peg_4670 or peg_4956.
- NADH + H+ + trans-Octodec-2-enoyl-ACP => Octodecanoyl-ACP + NAD in the cytosol. trans-Octodec-2-enoyl-ACP:NAD+ oxidoreductase (A-specific) (EC 1.3.1.0), encoded by peg_916 or peg_1118.
- H2O + 5-Hydroxyisourate => CO2 + (S)(+)-Allantoin_C4H6N4O3 in the cytosol. rxn04133, spontaneous (no gene).
- H2O + 5-Hydroxyisourate => CO2 + (R)-Allantoin in the cytosol. rxn04132, spontaneous (no gene).
- H2CO3 + ATP + AIR => ADP + H+ + Phosphate + 5'-Phosphoribosyl-4-carboxy-5-aminoimidazole in the cytosol. NCAIR synthetase and NCAIR mutase, encoded by peg_2899 and peg_2898.
- ALCTT <=> 2-Oxo-3-hydroxyisovalerate in the cytosol. 2-Acetolactate methylmutase (EC 5.4.99.3), encoded by peg_375.
- H+ + Tartrate => CO2 + Glycerate in the cytosol. (R,R)-Tartrate carboxy-lyase (EC 4.1.1.73), encoded by peg_3683.
- 4a-Hydroxytetrahydrobiopterin <=> H2O + Dihydrobiopterin in the cytosol. 4a-hydroxytetrahydrobiopterin hydro-lyase (EC 4.2.1.96), encoded by peg_1906.
- 2 Isobutyryl-CoA + O2 => 2 H2O + 2 Methacrylyl-CoA in the cytosol. 2-Methylpropanoyl-CoA:oxygen 2,3-oxidoreductase (EC 1.3.99.2), encoded by peg_3869.
- NADH + H+ + 2-C-methyl-D-erythritol2-4-cyclodiphosphate => H2O + 1-Hydroxy-2-methyl-2-butenyl 4-diphosphate + NAD in the cytosol. MECDPDH, encoded by peg_2012.
- 0.884 dATP + 0.8807 TTP + 0.6684 dCTP + 0.6692 dGTP <=> DNA + 3.1023 PPi in the cytosol. DNA synthesis, encoded by peg_1165 or peg_1340 or peg_2671 or peg_2394 or peg_24 or peg_586 or peg_1202 or peg_2379 or peg_1980 or peg_3260 or peg_5021 or peg_424 or peg_864 or peg_4987 or peg_5298 or peg_450 or peg_598 or peg_776 or peg_612 or peg_755 or peg_1789 or peg_1985 or peg_2755 or peg_2039 or peg_2754.
- 0.5853 CTP + 0.7706 ATP + 0.9496 GTP + 0.6331 UTP <=> 2.9386 PPi + mRNA in the cytosol. mRNA synthesis, encoded by peg_23 and peg_352 and peg_574 and peg_282 and peg_2135 and peg_839 and peg_1931 and peg_314 and peg_4329 and peg_315.
- CoA + H+ + ATP + fa1 => PPi + fa1coa + AMP in the cytosol. FACOAL140(ISO) (EC 6.2.1.3), encoded by peg_4301 or peg_2719 or peg_4585 or peg_858 or peg_1823.
- CoA + H+ + fa4 + ATP => PPi + AMP + fa4coa in the cytosol. FACOAL150(anteiso) (EC 6.2.1.3), encoded by peg_4301 or peg_2719 or peg_4585 or peg_858 or peg_1823.
- CoA + H+ + fa3 + ATP => PPi + AMP + fa3coa in the cytosol. FACOAL150(ISO) (EC 6.2.1.3), encoded by peg_4301 or peg_2719 or peg_4585 or peg_858 or peg_1823.
- H2O + LACT <=> Galactose + D-Glucose in the cytosol. Lactose galactohydrolase (EC 3.2.1.108, 3.2.1.23), encoded by peg_4236.
- D-Glucose <=> D-Fructose in the cytosol. xylose isomerase (EC 5.3.1.5), encoded by peg_4234.
- fa6 + CoA + H+ + ATP => PPi + AMP + fa6coa in the cytosol. FACOAL160(ISO) (EC 6.2.1.3), encoded by peg_4301 or peg_2719 or peg_4585 or peg_858 or peg_1823.
- CoA + H+ + fa12 + ATP => fa12coa + PPi + AMP in the cytosol. FACOAL170(anteiso) (EC 6.2.1.3), encoded by peg_4301 or peg_2719 or peg_4585 or peg_858 or peg_1823.
- fa11 + CoA + H+ + ATP => PPi + AMP + fa11coa in the cytosol. FACOAL170(ISO) (EC 6.2.1.3), encoded by peg_4301 or peg_2719 or peg_4585 or peg_858 or peg_1823.
- H2O + DKDI => DKH + H+ in the cytosol. rxn03931 (EC 3.7.1.-), encoded by peg_4262.
- DKH + ATP <=> DKHP + ADP in the cytosol. ATP:5-dehydro-2-deoxy-D-gluconate 6-phosphotransferase, encoded by peg_4260 and peg_4263.
- H2O + Sulfate + ATP + GTP <=> APS + GDP + PPi + Phosphate in the cytosol. Sulfate adenyltransferase, encoded by peg_1179 and peg_1178.
- APS + trdrd => trdox + AMP + Sulfite in the cytosol. APSPTi (EC 1.8.4.10), encoded by peg_1180.
- NADH + (2E)-Tetradecenoyl-CoA + H+ => NAD + Myristoyl-CoA in the cytosol. acyl-CoA dehydrogenase (tetradecanoyl-CoA), encoded by peg_5271.
- NADH + H+ + (2E)-Dodecenoyl-CoA => Lauroyl-CoA + NAD in the cytosol. acyl-CoA dehydrogenase (dodecanoyl-CoA), encoded by peg_5271.
- NADH + H+ + (2E)-Decenoyl-CoA => Decanoyl-CoA + NAD in the cytosol. acyl-CoA dehydrogenase (decanoyl-CoA), encoded by peg_5271.
- NADH + H+ + (2E)-Octenoyl-CoA => Octanoyl-CoA + NAD in the cytosol. acyl-CoA dehydrogenase (octanoyl-CoA), encoded by peg_5271.
- NAD + (S,S)-2,3-Butanediol <=> NADH + (S)-Acetoin + H+ in the cytosol. (S,S)-Butane-2,3-diol:NAD+ oxidoreductase, encoded by peg_4503.
- H2O + gly-pro-L => L-Proline + H+ + Glycine in the cytosol. aminopeptidase, encoded by peg_980 or peg_2829 or peg_2346 or peg_1574 or peg_2238 or peg_2655.
- Precorrin 3A + 0.5 O2 <=> Precorrin 3B in the cytosol. Precorrin 3A + Oxygen <=> Precorrin 3B, encoded by peg_2092.
- hexanesulfonate + O2 + flavin_mononucleotide reduced_C17H22N4O9P => H2O + Sulfite + FMN + hexanal in the cytosol. FMN-dependent monooxygenase (hexanesulfonate), encoded by peg_3762 or peg_3707.
- 4 H+ + O2 + 4 Cytochrome c2+ <=> 2 H2O + 4 Cytochrome c3+ in the cytosol. Ferrocytochrome-c:oxygen oxidoreductase (EC 1.7.2.1, 1.9.3.1), encoded by peg_1132 or peg_1131 or peg_2588 or peg_1135 or peg_2587 or peg_2586 or peg_2589.
- Taurine + O2 + flavin_mononucleotide reduced_C17H22N4O9P => H2O + Aminoacetaldehyde + Sulfite + FMN in the cytosol. FMN-dependent monooxygenase (taurine) (EC 1.14.14.5), encoded by peg_3762 or peg_3707.
- NADH + H+ + (2E)-Hexadecenoyl-CoA => Palmitoyl-CoA + NAD in the cytosol. acyl-CoA dehydrogenase (hexadecanoyl-CoA), encoded by peg_5271.
- H2O + Acetamide => NH3 + Acetate in the cytosol. Acetamide amidohydrolase (EC 3.5.1.4), encoded by peg_5198.
- Succinylbenzoyl-CoA => CoA + 1-4-Dihydroxy-2-naphthoate in the cytosol. O-Succinylbenzoyl-CoA 1,4-dihydroxy-2-naphthoate-lyase (EC 4.1.3.36), encoded by GAP.
- H2O2 + trdrd => 2 H2O + trdox in the cytosol. hydrogen peroxide reductase (thioredoxin) (EC 1.11.1.-), encoded by peg_622.
- Triphosphate + H+ + AMP <=> PPi + ADP in the cytosol. adenylate kinase (Inorganic triphosphate), encoded by peg_285.
- Reducedferredoxin + H+ + NADP <=> Oxidizedferredoxin + NADPH in the cytosol. Ferredoxin:NADP+ oxidoreductase (EC 1.18.1.2), encoded by peg_1865.
- O2 + 2-Octaprenyl-6-methoxyphenol => H2O + 2-Octaprenyl-6-methoxy-1,4-benzoquinone in the cytosol. 2-octaprenyl-6-methoxyphenol hydroxylase, encoded by peg_2044 or peg_156.
- H2O [cytosol] + fe3 [extracellular space] + 2 Citrate [extracellular space] + ATP [cytosol] => ADP [cytosol] + H+ [cytosol] + 2 Citrate [cytosol] + Phosphate [cytosol] + fe3 [cytosol]. iron (III) dicitrate transport via ABC system, encoded by peg_3675 or peg_3610 or peg_3676 or peg_3609 or peg_2310 or peg_4316 or peg_4318 or peg_4319.
- Citrate <=> Isocitrate in the cytosol. citrate hydro-lyase (EC 4.2.1.3), encoded by peg_1915 and peg_4497.
- 2 2-Methylbutyryl-CoA + O2 => 2 H2O + 2 Tiglyl-CoA in the cytosol. (S)-2-methylbutanoyl-CoA:oxygen 2,3-oxidoreductase (EC 1.3.99.2), encoded by peg_3869 or peg_5271.
- H2O + H+ + L-2-Lysophosphatidylethanolamine => Glycerophosphoethanolamine + ocdca in the cytosol. Lysophospholipase L1 (2-acylglycerophosphoethanolamine, n-C18:0) (periplasm) (EC 3.1.1.5), encoded by peg_3202 or peg_493.
- H+ + Glycogen + Phosphate <=> Glucose-1-phosphate + glycogen(n-1) in the cytosol. cpd00155 phosphorylase, encoded by peg_3542.
- glycogen(n-1) + ADPglucose <=> ADP + Glycogen in the cytosol. glycogen synthase (ADPGlc) (EC 2.4.1.21), encoded by peg_3539 or peg_4768.
- Carboxybiotin-carboxyl-carrier protein + Acetyl-CoA <=> Malonyl-CoA + Holo-[carboxylase] in the cytosol. Acetyl-CoA:carbon-dioxide ligase (ADP-forming) (EC 6.4.1.2), encoded by peg_4202 and peg_620.
- H2CO3 + Holo-[carboxylase] + ATP <=> Carboxybiotin-carboxyl-carrier protein + ADP + H+ + Phosphate in the cytosol. biotin-carboxyl-carrier-protein:carbon-dioxide ligase (ADP-forming) (EC 6.3.4.14), encoded by peg_1664 and peg_569.